A KEGG organism pathway
Organism: Phoenix dactylifera (date palm) (Eukaryotes > Plants > Monocots > Palm family) (part 11 of 14)
Genes are placed on KEGG's reference pathway by orthology. The organism may not use every step.

[Further reactions]
- UDP-glucose <=> Sucrose. UDP-glucose + D-Fructose <=> UDP + Sucrose (R00806, EC 2.4.1.13). Catalysed by sucrose synthase: 103702434, 103702464, 103703639, 103707262, 103711450, 103712592, 103714824, 103717684, 120103914.
- UDP-glucose <=> alpha,alpha'-Trehalose 6-phosphate. UDP-glucose + alpha-D-Glucose 6-phosphate <=> UDP + alpha,alpha'-Trehalose 6-phosphate (R02737, EC 2.4.1.15). Catalysed by trehalose 6-phosphate synthase/phosphatase: 103695955, 103696127, 103699387, TPS9 (103701630), 103706802, 103708947, 103708965, 103710051, 103710488, TPS5 (103714587), 103717209, 103723601.
- alpha,alpha'-Trehalose 6-phosphate <=> alpha,alpha-Trehalose. alpha,alpha'-Trehalose 6-phosphate + H2O <=> alpha,alpha-Trehalose + Orthophosphate (R02778, EC 3.1.3.12). Catalysed by trehalose 6-phosphate phosphatase: 103701745, 103703043, 103705161, 103707894, 103711265, 103720307, 120106705; trehalose 6-phosphate synthase/phosphatase: 103695955, 103696127, 103699387, TPS9, 103706802, 103708947, 103708965, 103710051, 103710488, TPS5, 103717209, 103723601.
- Cellobiose <=> D-Glucose. Cellobiose + H2O <=> 2 D-Glucose (R00306, EC 3.2.1.21). Catalysed by beta-glucosidase: 103695787, 103695791, 103714455; beta-glucosidase: 103697810, 103704056, 103708257, 103708265, 113462764; beta-glucosidase: 103709312, 103715438, 103721564, 103722979, 120111507, 120111769.
- Cellulose <=> Cellodextrin. Cellulose + H2O <=> Cellulose + Cellodextrin (R11307, EC 3.2.1.4). Catalysed by endoglucanase: 103696030, 103702190, 103702964, 103704338, 103704840, GH9A4 (103704971), 103708050, 103708328, 103709402, 103709692, 103711079, 103711412, 103715280, 103716976, 103717345, GH9C1 (103718603), 103722247, GH9C2 (103723426), 103724338, 120105776, 120111648, 120112156.
- Cellodextrin <=> Cellobiose. Cellodextrin + (n-2) H2O <=> (n-2) D-Glucose + Cellobiose (R02887, EC 3.2.1.21). Catalysed by beta-glucosidase: 103695787, 103695791, 103714455; beta-glucosidase: 103697810, 103704056, 103708257, 103708265, 113462764; beta-glucosidase: 103709312, 103715438, 103721564, 103722979, 120111507, 120111769.
- Cellodextrin <=> Cellobiose (R11308, EC 3.2.1.4). Catalysed by endoglucanase: 103696030, 103702190, 103702964, 103704338, 103704840, GH9A4, 103708050, 103708328, 103709402, 103709692, 103711079, 103711412, 103715280, 103716976, 103717345, GH9C1, 103722247, GH9C2, 103724338, 120105776, 120111648, 120112156.
- 1,3-beta-D-Glucan <=> D-Glucose. 1,3-beta-D-Glucan + H2O <=> D-Glucose + 1,3-beta-D-Glucan (R00308, EC 3.2.1.39). Catalysed by glucan endo-1,3-beta-glucosidase 1/2/3: 103695690, 103707195, 103716286, 103719148; glucan endo-1,3-beta-glucosidase 4: 103697069, 103706713; glucan endo-1,3-beta-glucosidase 5/6: 103696706, 103701435, 103715563, 120111307.
- beta-D-Glucoside <=> D-Glucose. beta-D-Glucoside + H2O <=> D-Glucose + ROH (R03527, EC 3.2.1.21). Catalysed by beta-glucosidase: 103695787, 103695791, 103714455; beta-glucosidase: 103697810, 103704056, 103708257, 103708265, 113462764; beta-glucosidase: 103709312, 103715438, 103721564, 103722979, 120111507, 120111769.
- UDP-glucuronate <=> UDP-apiose. UDP-glucuronate <=> UDP-apiose + CO2 (R01386). Catalysed by UDP-apiose/xylose synthase: 103697928, 103698058, 103698152.
- D-Glucuronolactone <=> D-Glucarate. D-Glucuronolactone + NAD+ + 2 H2O <=> D-Glucarate + NADH + H+ (R02957, EC 1.2.1.3). Catalysed by aldehyde dehydrogenase (NAD+): ALDH3H1, 103701633, 103710055, 103710071, ALDH3F1; aldehyde dehydrogenase family 7 member A1: ALDH7B4.
- O-Succinyl-L-homoserine <=> 2-Oxobutanoate. O-Succinyl-L-homoserine + H2O <=> 2-Oxobutanoate + Succinate + Ammonia (R00999, EC 2.5.1.48). Catalysed by cystathionine gamma-synthase: 103702763, 103716376.
- O-Succinyl-L-homoserine <=> L-Homocysteine. O-Succinyl-L-homoserine + Hydrogen sulfide <=> L-Homocysteine + Succinate (R01288, EC 2.5.1.48). Catalysed by cystathionine gamma-synthase: 103702763, 103716376.
- (GlcNAc)3 (LFuc)1 (Man)3 (Asn)1 <=> (GlcNAc)3 (LFuc)2 (Man)3. GDP-L-fucose + G10770 <=> GDP + G05477 (R11318, EC 2.4.1.214). Catalysed by glycoprotein 3-alpha-L-fucosyltransferase: 103718299, 103719837.
- (GlcNAc)4 (Man)3 (Asn)1 <=> (GlcNAc)4 (Man)3 (Xyl)1 (Asn)1. UDP-D-xylose + G00015 <=> UDP + G00179 (R06016, EC 2.4.2.38). Catalysed by glycoprotein 2-beta-D-xylosyltransferase: XYLT (103723962).
- (GlcNAc)4 (Man)3 (Xyl)1 (Asn)1 <=> (GlcNAc)4 (LFuc)1 (Man)3 (Xyl)1 (Asn)1. GDP-L-fucose + G00179 <=> GDP + G13056 (R09318, EC 2.4.1.214). Catalysed by glycoprotein 3-alpha-L-fucosyltransferase: 103718299, 103719837.
- Indole-3-acetaldehyde <=> Indole-3-acetate. Indole-3-acetaldehyde + NAD+ + H2O <=> Indole-3-acetate + NADH + H+ (R02678, EC 1.2.1.3). Catalysed by aldehyde dehydrogenase (NAD+): ALDH3H1, 103701633, 103710055, 103710071, ALDH3F1; aldehyde dehydrogenase family 7 member A1: ALDH7B4.
- Indolepyruvate <=> Indole-3-acetate. Indolepyruvate + NADPH + H+ + Oxygen <=> Indole-3-acetate + NADP+ + H2O + CO2 (R10181, EC 1.14.13.168). Catalysed by indole-3-pyruvate monooxygenase: 103697198, YUC4 (103697484), 103699475, 103701421, 103707027, 103709030, 103710893, 103711092, 103711094, 103711336, 103712826, 103717945, 103720156, 103720204, 103721551, 103723228, 103723572, 120106065, 120107433.
- (Indol-3-yl)acetamide <=> Indole-3-acetate. (Indol-3-yl)acetamide + H2O <=> Indole-3-acetate + Ammonia (R03096, EC 3.5.1.4). Catalysed by amidase: 103703996, AMI1, 120107536.
- L-Tryptophan <=> Indolepyruvate. L-Tryptophan + Pyruvate <=> Indolepyruvate + L-Alanine (R10180, EC 2.6.1.99). Catalysed by L-tryptophan---pyruvate aminotransferase: 103700751, 103703781, 103711568, 108511861, 120104063, 120104064, 120104065, 120104135, 120104136.
- 3,4-Dihydroxy-L-phenylalanine <=> L-Tyrosine. Oxygen + 2 L-Tyrosine <=> 2 3,4-Dihydroxy-L-phenylalanine (R00031, EC 1.10.3.1). Catalysed by polyphenol oxidase: 103698020, 103699052, 103703733, 103715357, 103721490, 103721493, 120109336.
- 3,4-Dihydroxy-L-phenylalanine <=> Dopaquinone. Oxygen + 2 3,4-Dihydroxy-L-phenylalanine <=> 2 Dopaquinone + 2 H2O (R00045, EC 1.10.3.1). Catalysed by polyphenol oxidase: 103698020, 103699052, 103703733, 103715357, 103721490, 103721493, 120109336.
- 3-Hydroxyanthranilate <=> Cinnavalininate. 2 3-Hydroxyanthranilate + 4 Oxygen <=> Cinnavalininate + 2 Superoxide + 2 Hydrogen peroxide + 2 H+ (R02670, EC 1.11.1.6). Catalysed by catalase: 103698339, 103706873, 103708648, 103716593, 103723193.
- Nicotinate D-ribonucleotide <=> Nicotinate. Nicotinate D-ribonucleotide + Diphosphate + ADP + Orthophosphate <=> Nicotinate + 5-Phospho-alpha-D-ribose 1-diphosphate + ATP + H2O + H+ (R01724, EC 6.3.4.21). Catalysed by nicotinate phosphoribosyltransferase: 103701247, 120112456.
- Nicotinate D-ribonucleotide <=> Deamino-NAD+. Deamino-NAD+ + H2O <=> AMP + Nicotinate D-ribonucleotide (R03004, EC 3.6.1.22, 3.6.1.9). Catalysed by ectonucleotide pyrophosphatase/phosphodiesterase family member 1/3: 103709625; NAD+ diphosphatase: 103703798.
- Nicotinate D-ribonucleotide <=> Nicotinate D-ribonucleoside. Nicotinate D-ribonucleotide + H2O <=> Nicotinate D-ribonucleoside + Orthophosphate (R03346, EC 3.1.3.5, 3.1.3.-). Catalysed by 5'/3'-nucleotidase: 103695568, 103718615, 103719612; pyrimidine and pyridine-specific 5'-nucleotidase: 103695783, 103714736.
- Nicotinate D-ribonucleoside <=> Nicotinate. Nicotinate D-ribonucleoside + H2O <=> Nicotinate + D-Ribose (R10046, EC 3.2.2.3). Catalysed by uridine nucleosidase: 103715389, 103720566, 120108912, URH2.
- NAD+ <=> NADP+. ATP + NAD+ <=> ADP + NADP+ (R00104, EC 2.7.1.23). Catalysed by NAD+ kinase: NADK2 (103701357), NADK1 (103701662), NADK3 (103708952).
- NAD+ <=> Nicotinamide. NAD+ + Histone N6-acetyl-L-lysine + H2O <=> Nicotinamide + Histone-L-lysine + O-Acetyl-ADP-ribose + H+ (R10633, EC 2.3.1.286). Catalysed by NAD-dependent protein deacetylase/lipoamidase sirtuin 4: SRT2 (103701355); NAD-dependent protein deacetylase sirtuin 6: 103713295, SRT1 (120107391).
- NAD+ <=> Nicotinamide. NAD+ + Protein N6-acetyl-L-lysine + H2O <=> Nicotinamide + Protein lysine + O-Acetyl-ADP-ribose + H+ (R10634, EC 2.3.1.286). Catalysed by NAD-dependent protein deacetylase/lipoamidase sirtuin 4: SRT2; NAD-dependent protein deacetylase sirtuin 6: 103713295, SRT1.
- dGDP <=> dGTP. dGTP + Pyruvate <=> dGDP + Phosphoenolpyruvate (R01858, EC 2.7.1.40). Catalysed by pyruvate kinase: 103696956, 103697737, 103697995, 103701052, 103702963, 103703602, 103704517, PKP3, 103704838, 103705348, 103706194, 103706435, 103708366, 103709122, 103709649, 103714797, 103716164, 103716417, 120104943, 120110286.
- dGDP <=> dGMP. ATP + dGMP <=> ADP + dGDP (R02090, EC 2.7.4.8). Catalysed by guanylate kinase: 103704567, 103707848, 103713860, 103722260, 120103998, 120109067.
- dCDP <=> dCMP. ATP + dCMP <=> ADP + dCDP (R01665, EC 2.7.4.14). Catalysed by UMP-CMP kinase: 103703537, 103704920, 103706395, 103714025.
- dCDP <=> dCMP. dCDP + H2O <=> dCMP + Orthophosphate (R01667, EC 3.6.1.12). Catalysed by dCTP diphosphatase: 103700453, 103703930, 103716088.
- Links Enzyme N6-(lipoyl)lysine + 4-Methyl-2-oxopentanoate and [Dihydrolipoyllysine-residue (2-methylpropanoyl)transferase] S-(3-methylbutanoyl)dihydrolipoyllysine. 4-Methyl-2-oxopentanoate + Enzyme N6-(lipoyl)lysine <=> [Dihydrolipoyllysine-residue (2-methylpropanoyl)transferase] S-(3-methylbutanoyl)dihydrolipoyllysine + CO2 (R01702, EC 1.2.4.4). Catalysed by 2-oxoisovalerate dehydrogenase E1 component subunit alpha: 103720523; 2-oxoisovalerate dehydrogenase E1 component subunit beta: 103718364.
- (22S)-22-Hydroxycampest-4-en-3-one <=> Campest-4-en-3-one. Campest-4-en-3-one + Oxygen + [Reduced NADPH---hemoprotein reductase] <=> (22S)-22-Hydroxycampest-4-en-3-one + [Oxidized NADPH---hemoprotein reductase] + H2O (R07452, EC 1.14.14.178). Catalysed by steroid 22S-hydroxylase: DWF4, 103704238, 103707598, 103707601, 120113249; steroid 22S-hydroxylase: CYP724A1.
- 22alpha-Hydroxy-5alpha-campestan-3-one <=> 5alpha-Campestan-3-one. 5alpha-Campestan-3-one + Oxygen + [Reduced NADPH---hemoprotein reductase] <=> 22alpha-Hydroxy-5alpha-campestan-3-one + [Oxidized NADPH---hemoprotein reductase] + H2O (R07453, EC 1.14.14.178). Catalysed by steroid 22S-hydroxylase: DWF4, 103704238, 103707598, 103707601, 120113249; steroid 22S-hydroxylase: CYP724A1.
- 5alpha-Campestan-3-one <=> Campest-4-en-3-one. Campest-4-en-3-one + NADPH + H+ <=> 5alpha-Campestan-3-one + NADP+ (R07429, EC 1.3.1.22). Catalysed by steroid 5-alpha-reductase: DET2.
- 6-Deoxoteasterone <=> 6-Deoxocathasterone. 6-Deoxocathasterone + Oxygen <=> 6-Deoxoteasterone + H2O (R07448, EC 1.14.-.-). Catalysed by 3-epi-6-deoxocathasterone 23-monooxygenase: ROT3; 3-epi-6-deoxocathasterone 23-monooxygenase: 103712873, 103718648.
- 3-Dehydro-6-deoxoteasterone <=> 6-Deoxoteasterone. 6-Deoxoteasterone + [Reduced NADPH---hemoprotein reductase] + Oxygen <=> 3-Dehydro-6-deoxoteasterone + [Oxidized NADPH---hemoprotein reductase] + 2 H2O (R12965, EC 1.14.19.79). Catalysed by 3beta,22alpha-dihydroxysteroid 3-dehydrogenase: CPD.
- 1,4-beta-D-Mannan <=> D-Mannose. 1,4-beta-D-Mannan + (n-1) H2O <=> n D-Mannose (R01332, EC 3.2.1.78). Catalysed by mannan endo-1,4-beta-mannosidase: 103695577, 103696213, 103698278, 103698279, 103702153, 103706239, 103708525, MAN7 (103712710), 103713622, 103714499, 103714500, 103714733, 103714984, 103717437, 103718675, 103718676, 120104932, 120105749, 120105750, 120106562, 120108661.
- GDP-mannose <=> GDP-L-gulose (R07672, EC 5.1.3.18). Catalysed by GDP-D-mannose 3', 5'-epimerase: 103695731, 103716162, 103718012.
- GDP-L-gulose <=> GDP-L-galactose (R07673, EC 5.1.3.-). Catalysed by GDP-D-mannose 3', 5'-epimerase: 103695731, 103716162, 103718012.
- Ascorbate <=> Dehydroascorbate. Oxygen + 2 Ascorbate <=> 2 Dehydroascorbate + 2 H2O (R00068, EC 1.10.3.3). Catalysed by L-ascorbate oxidase: 103702183, 103705900, 103709578, 103709696, 103717889.
- Ascorbate <=> Monodehydroascorbate. NAD+ + 2 Ascorbate <=> NADH + 2 Monodehydroascorbate + H+ (R00095, EC 1.6.5.4). Catalysed by monodehydroascorbate reductase (NADH): 103701999, MDAR4 (103711527), 103715398, MDAR6 (103715799).
- Ascorbate <=> Dehydroascorbate. Ascorbate + Hydrogen peroxide <=> Dehydroascorbate + 2 H2O (R00644, EC 1.11.1.11). Catalysed by L-ascorbate peroxidase: 103701344, 103702852, 103706176, 103706644, APX6 (103708739), 103709007, 103719946, APX3 (103720470).
- Ascorbate <=> Dehydroascorbate. Dehydroascorbate + 2 Glutathione <=> Glutathione disulfide + Ascorbate (R01108, EC 1.8.5.1). Catalysed by glutathione dehydrogenase/transferase: 103706622, 103710555, DHAR3 (103719938).
- Ascorbate <=> Monodehydroascorbate. 2 Ascorbate + Hydrogen peroxide <=> 2 Monodehydroascorbate + 2 H2O (R09540, EC 1.11.1.11). Catalysed by L-ascorbate peroxidase: 103701344, 103702852, 103706176, 103706644, APX6, 103709007, 103719946, APX3.
- Formate <=> CO2. Formate + NAD+ <=> H+ + CO2 + NADH (R00519, EC 1.17.1.9). Catalysed by formate dehydrogenase: FDH (103701979), 103705850, 120113313.
- Oxalate <=> Oxalyl-CoA. ATP + Oxalate + CoA <=> AMP + Diphosphate + Oxalyl-CoA (R01558, EC 6.2.1.8). Catalysed by oxalate---CoA ligase: AAE3 (103719417).
- 4-Guanidinobutanamide <=> 4-Guanidinobutanoate. 4-Guanidinobutanamide + H2O <=> 4-Guanidinobutanoate + Ammonia (R03180, EC 3.5.1.4). Catalysed by amidase: 103703996, AMI1, 120107536.
- Gibberellin A12 <=> Gibberellin A53 (R06329). Catalysed by gibberellin 13-oxidase: 103702172.
- Indole <=> L-Tryptophan. L-Serine + Indole <=> L-Tryptophan + H2O (R00674, EC 4.2.1.20). Catalysed by tryptophan synthase alpha chain: 103698877, 103699111, 103704590, 103706010, 113461676; tryptophan synthase beta chain: 103703474, 103723106; tryptophan synthase beta chain: TSBTYPE2, 120109432.
- Pyridoxal phosphate <=> Pyridoxamine phosphate. Pyridoxamine phosphate + H2O + Oxygen <=> Pyridoxal phosphate + Ammonia + Hydrogen peroxide (R00277, EC 1.4.3.5). Catalysed by pyridoxamine 5'-phosphate oxidase: 103695453.
- Pyridoxamine phosphate <=> Pyridoxamine. ATP + Pyridoxamine <=> ADP + Pyridoxamine phosphate (R02493, EC 2.7.1.35). Catalysed by pyridoxine kinase: SOS4.
- Pyridoxamine phosphate <=> Pyridoxamine. Pyridoxamine + Orthophosphate <=> Pyridoxamine phosphate + H2O (R02494, EC 3.1.3.74). Catalysed by pyridoxal phosphate phosphatase PHOSPHO2: 103699233, 103700452, 103711193, 103714219, 103721826.
- D-Gluconic acid <=> 6-Phospho-D-gluconate. ATP + D-Gluconic acid <=> ADP + 6-Phospho-D-gluconate (R01737, EC 2.7.1.12). Catalysed by gluconokinase: 103705039.
- O-Phospho-L-serine <=> L-Cysteine. O-Phospho-L-serine + Hydrogen sulfide <=> L-Cysteine + Orthophosphate (R07274, EC 2.5.1.47). Catalysed by cysteine synthase: 103699290, 103704221, 103712118, 103712563, 103715024, 103718551.
- N-Formyl-4-amino-5-aminomethyl-2-methylpyrimidine <=> 4-Amino-5-aminomethyl-2-methylpyrimidine. N-Formyl-4-amino-5-aminomethyl-2-methylpyrimidine + H2O <=> 4-Amino-5-aminomethyl-2-methylpyrimidine + Formate (R11313, EC 3.5.1.-). Catalysed by formylaminopyrimidine deformylase / aminopyrimidine aminohydrolase: 103724035.
- 4-Amino-5-aminomethyl-2-methylpyrimidine <=> 4-Amino-5-hydroxymethyl-2-methylpyrimidine. 4-Amino-5-aminomethyl-2-methylpyrimidine + H2O <=> 4-Amino-5-hydroxymethyl-2-methylpyrimidine + Ammonia (R09993, EC 3.5.99.-). Catalysed by formylaminopyrimidine deformylase / aminopyrimidine aminohydrolase: 103724035; thiamine phosphate phosphatase / amino-HMP aminohydrolase: 103706963, 103711873.
- Androstenedione <=> 5alpha-Androstane-3,17-dione. 5alpha-Androstane-3,17-dione + NADP+ <=> Androstenedione + NADPH + H+ (R10242, EC 1.3.1.22). Catalysed by 3-oxo-5-alpha-steroid 4-dehydrogenase 3 / polyprenol reductase: 103699632.
- Estrone <=> Estradiol-17beta. Estradiol-17beta + NAD+ <=> Estrone + NADH + H+ (R02352, EC 1.1.1.62). Catalysed by 17beta-estradiol 17-dehydrogenase / very-long-chain 3-oxoacyl-CoA reductase: 103711599, 103714454, 103720290.
- Estriol <=> 16alpha-Hydroxyestrone. Estriol + NAD+ <=> 16alpha-Hydroxyestrone + NADH + H+ (R04681, EC 1.1.1.62). Catalysed by 17beta-estradiol 17-dehydrogenase / very-long-chain 3-oxoacyl-CoA reductase: 103711599, 103714454, 103720290.
- Estriol <=> 16alpha-Hydroxyestrone. Estriol + NADP+ <=> 16alpha-Hydroxyestrone + NADPH + H+ (R04682, EC 1.1.1.62). Catalysed by 17beta-estradiol 17-dehydrogenase / very-long-chain 3-oxoacyl-CoA reductase: 103711599, 103714454, 103720290.
- Estrone <=> Estradiol-17beta. Estradiol-17beta + NADP+ <=> Estrone + NADPH + H+ (R02353, EC 1.1.1.62). Catalysed by 17beta-estradiol 17-dehydrogenase / very-long-chain 3-oxoacyl-CoA reductase: 103711599, 103714454, 103720290.
- Thymidine <=> dTMP. ATP + Thymidine <=> ADP + dTMP (R01567, EC 2.7.1.21). Catalysed by thymidine kinase: 103696353.
- dTMP <=> dTDP. dTDP + H2O <=> dTMP + Orthophosphate (R02092, EC 3.6.1.5). Catalysed by apyrase: 103709080, 103716401, 103718805; apyrase: 103702194, 103709110, 103709688.
- dTDP <=> dTTP. dTTP + H2O <=> dTDP + Orthophosphate (R02095, EC 3.6.1.5). Catalysed by apyrase: 103709080, 103716401, 103718805; apyrase: 103702194, 103709110, 103709688.
- dTTP <=> dTMP. dTTP + H2O <=> dTMP + Diphosphate (R11323, EC 3.6.1.9). Catalysed by ectonucleotide pyrophosphatase/phosphodiesterase family member 1/3: 103709625.
- Thymidine <=> dTMP. dTMP + H2O <=> Thymidine + Orthophosphate (R01569, EC 3.1.3.5, 3.1.3.89). Catalysed by 5'/3'-nucleotidase: 103695568, 103718615, 103719612; 5'-deoxynucleotidase: 103709799, 103715129.
- 8-Amino-7-oxononanoate <=> 7,8-Diaminononanoate. Spermidine + 8-Amino-7-oxononanoate <=> N-(3-Aminopropyl)-4-aminobutanal + 7,8-Diaminononanoate (R13517, EC 2.6.1.127). Catalysed by bifunctional dethiobiotin synthetase / spermidine---8-amino-7-oxononanoate transaminase: BIO1.
- 7,8-Diaminononanoate <=> 8-Amino-7-(carboxyamino)nonanoate. 7,8-Diaminononanoate + CO2 <=> 8-Amino-7-(carboxyamino)nonanoate (R12933, EC 6.3.3.3). Catalysed by bifunctional dethiobiotin synthetase / spermidine---8-amino-7-oxononanoate transaminase: BIO1.
- Biotin <=> Biotinyl-5'-AMP. ATP + Biotin <=> Diphosphate + Biotinyl-5'-AMP (R01074, EC 6.3.4.10, 6.3.4.11, 6.3.4.15, 6.3.4.9). Catalysed by biotin---protein ligase: 103719623.
- Biotinyl-5'-AMP <=> Holo-[carboxylase]. Biotinyl-5'-AMP + Apo-[carboxylase] <=> AMP + Holo-[carboxylase] (R05145, EC 6.3.4.10, 6.3.4.11, 6.3.4.15, 6.3.4.9). Catalysed by biotin---protein ligase: 103719623.
- Allantoate <=> (S)-Ureidoglycine. Allantoate + H2O <=> (S)-Ureidoglycine + Ammonia + CO2 (R02423, EC 3.5.3.9). Catalysed by allantoate deiminase: AAH (103721080), 120110210.
- (S)-Ureidoglycine <=> (S)-Ureidoglycolate. (S)-Ureidoglycine + H2O <=> (S)-Ureidoglycolate + Ammonia (R05554, EC 3.5.3.26). Catalysed by (S)-ureidoglycine aminohydrolase: UGLYAH (103710779).
- (S)-Ureidoglycolate <=> Ammonia + Glyoxylate. (S)-Ureidoglycolate + H2O <=> Glyoxylate + 2 Ammonia + CO2 (R00469, EC 3.5.1.116). Catalysed by ureidoglycolate amidohydrolase: UAH (103724144).
- Urea <=> HCO3-. Urea + 2 H2O <=> HCO3- + 2 Ammonia (R13420, EC 3.5.1.5). Catalysed by urease: URE (103719873).
- HCO3- <=> CO2. HCO3- + H+ <=> CO2 + H2O (R10092, EC 4.2.1.1). Catalysed by carbonic anhydrase: 103695441, 103701986, 103715836, 103719435; carbonic anhydrase: 103698670, 103703095, 103703625, 103705397, 103705691, 103716006, 103722249, 103722250, 103722257, 120104434, 120109163.
- ADP-glucose <=> D-Glucose 1-phosphate. ADP-glucose + H2O <=> AMP + D-Glucose 1-phosphate (R00951, EC 3.6.1.21). Catalysed by ADP-sugar diphosphatase: NUDX14 (103723649).
- Starch <=> Dextrin. Starch <=> Dextrin + Maltose (R02112, EC 3.2.1.1, 3.2.1.2). Catalysed by alpha-amylase: 103708694, 103720069, AMY3 (103720447), 103722582, 103722583, 120104902, 120104903, AMY2 (120109939); beta-amylase: BAM1 (103695546), 103697252, 103702482, 103705540, 103707460, 103709969, CT-BMY (103710765), 103717417, 103720729.
- Maltodextrin <=> Maltose. Maltodextrin + H2O <=> Maltose (R11262, EC 3.2.1.1, 3.2.1.2). Catalysed by alpha-amylase: 103708694, 103720069, AMY3, 103722582, 103722583, 120104902, 120104903, AMY2; beta-amylase: BAM1, 103697252, 103702482, 103705540, 103707460, 103709969, CT-BMY, 103717417, 103720729.
- Maltose <=> D-Glucose. Maltose + H2O <=> 2 D-Glucose (R00028, EC 3.2.1.20). Catalysed by alpha-glucosidase: 103697882.
- Maltose <=> D-Glucose. Amylose + n D-Glucose <=> n Maltose (R05196, EC 2.4.1.25). Catalysed by 4-alpha-glucanotransferase: DPE2, DPE1.
- 6-Pyruvoyltetrahydropterin <=> 6-Lactoyl-5,6,7,8-tetrahydropterin. 6-Lactoyl-5,6,7,8-tetrahydropterin + NADP+ <=> 6-Pyruvoyltetrahydropterin + NADPH + H+ (R04285, EC 1.1.1.184). Catalysed by carbonyl reductase 1: 103716007, 103721881.
- 7,8-Dihydrobiopterin <=> Sepiapterin. 7,8-Dihydrobiopterin + NADP+ <=> Sepiapterin + NADPH + H+ (R02975, EC 1.1.1.184). Catalysed by carbonyl reductase 1: 103716007, 103721881.
- 4a-Hydroxytetrahydrobiopterin <=> Dihydrobiopterin. 4a-Hydroxytetrahydrobiopterin <=> Dihydrobiopterin + H2O (R04734, EC 4.2.1.96). Catalysed by 4a-hydroxytetrahydrobiopterin dehydratase: 103714981.
- O-Acetyl-L-serine <=> S-Sulfo-L-cysteine. O-Acetyl-L-serine + Thiosulfate <=> S-Sulfo-L-cysteine + Acetate (R03132, EC 2.5.1.144). Catalysed by S-sulfo-L-cysteine synthase (O-acetyl-L-serine-dependent): 103709083.
- Naringenin <=> Naringenin 7-O-beta-D-glucoside. Naringenin 7-O-beta-D-glucoside + H2O <=> Naringenin + beta-D-Glucose (R13081, EC 3.2.1.21). Catalysed by beta-glucosidase: 103697810, 103704056, 103708257, 103708265, 113462764; beta-glucosidase: 103709312, 103715438, 103721564, 103722979, 120111507, 120111769.
- Apigenin <=> Luteolin. Apigenin + [Reduced NADPH---hemoprotein reductase] + Oxygen <=> Luteolin + [Oxidized NADPH---hemoprotein reductase] + H2O (R06537, EC 1.14.14.82). Catalysed by flavonoid 3'-monooxygenase: 103708250, 103710250.
- Tyramine <=> 4-Hydroxyphenylacetaldehyde. Tyramine + H2O + Oxygen <=> 4-Hydroxyphenylacetaldehyde + Ammonia + Hydrogen peroxide (R02382, EC 1.4.3.21). Catalysed by primary-amine oxidase: 103702015, 103706132.
- Very-long-chain acyl-CoA <=> Very-long-chain trans-2,3-dehydroacyl-CoA. Very-long-chain acyl-CoA + NADP+ <=> Very-long-chain trans-2,3-dehydroacyl-CoA + NADPH + H+ (R10828, EC 1.3.1.93). Catalysed by very-long-chain enoyl-CoA reductase: 103696797, 103703465.
- 1,3-Diaminopropane <=> 3-Aminopropanal. 1,3-Diaminopropane + Oxygen + H2O <=> 3-Aminopropanal + Ammonia + Hydrogen peroxide (R03139, EC 1.4.3.21). Catalysed by primary-amine oxidase: 103702015, 103706132.
- (S)-4-Hydroxymandelonitrile <=> Dhurrin. Dhurrin + H2O <=> (S)-4-Hydroxymandelonitrile + beta-D-Glucose (R10035, EC 3.2.1.21). Catalysed by beta-glucosidase: 103695787, 103695791, 103714455; beta-glucosidase: 103697810, 103704056, 103708257, 103708265, 113462764; beta-glucosidase: 103709312, 103715438, 103721564, 103722979, 120111507, 120111769.
- Sphinganine <=> Sphinganine 1-phosphate. ATP + Sphinganine <=> ADP + Sphinganine 1-phosphate (R02976, EC 2.7.1.91). Catalysed by sphingosine kinase: 103714772, SPHK1.
- Sphinganine 1-phosphate <=> Ethanolamine phosphate. Sphinganine 1-phosphate <=> Ethanolamine phosphate + Hexadecanal (R02464, EC 4.1.2.27). Catalysed by sphinganine-1-phosphate aldolase: 103721208.
- Sphinganine <=> Dihydroceramide. Dihydroceramide + H2O <=> Fatty acid + Sphinganine (R06518, EC 3.5.1.23). Catalysed by dihydroceramidase: 103703623, 103707228, 120103783; neutral ceramidase: 103708734, 103709003.
- Dihydroceramide <=> Phytoceramide. Dihydroceramide + 2 Ferrocytochrome b5 + Oxygen + 2 H+ <=> Phytoceramide + 2 Ferricytochrome b5 + H2O (R06526, EC 1.14.18.5). Catalysed by sphinganine C4-monooxygenase: SBH2 (103700454), 103701531, 103703428, 103703673, 103703686, 103703695, 103703704, 103703713, 103704997, 103707796, 103713482, 103722705, 120107336, 120107343, 120109385, 120111018, 120111217.
- Sphinganine <=> Phytosphingosine. Sphinganine + 2 Ferrocytochrome b5 + Oxygen + 2 H+ <=> Phytosphingosine + 2 Ferricytochrome b5 + H2O (R06525, EC 1.14.18.5). Catalysed by sphinganine C4-monooxygenase: SBH2, 103701531, 103703428, 103703673, 103703686, 103703695, 103703704, 103703713, 103704997, 103707796, 103713482, 103722705, 120107336, 120107343, 120109385, 120111018, 120111217.
- Phytosphingosine <=> Phytoceramide. Phytoceramide + H2O <=> Fatty acid + Phytosphingosine (R06528, EC 3.5.1.23). Catalysed by neutral ceramidase: 103708734, 103709003.
- N-Acylsphingosine <=> Ceramide 1-phosphate. ATP + N-Acylsphingosine <=> ADP + Ceramide 1-phosphate (R01495, EC 2.7.1.138). Catalysed by ceramide kinase: ACD5 (103711671).
- N-Acylsphingosine <=> Sphingosine. Acyl-CoA + Sphingosine <=> CoA + N-Acylsphingosine (R01496, EC 2.3.1.291, 2.3.1.297). Catalysed by very-long-chain ceramide synthase: 103717716, 103719517, 120112493; ceramide synthase: LOH2.
- N-Acylsphingosine <=> Glucosylceramide. Glucosylceramide + H2O <=> D-Glucose + N-Acylsphingosine (R01498, EC 3.2.1.45). Catalysed by non-lysosomal glucosylceramidase: 103699154, 103711828, 103716263, 103719491.
- S-(Hydroxymethyl)glutathione <=> S-Formylglutathione. S-(Hydroxymethyl)glutathione + NAD+ <=> S-Formylglutathione + NADH + H+ (R06983, EC 1.1.1.284). Catalysed by S-(hydroxymethyl)glutathione dehydrogenase / alcohol dehydrogenase: HOT5, 103717966, 103717967, 103723752.
- S-Formylglutathione <=> Formate. S-Formylglutathione + H2O <=> Formate + Glutathione (R00527, EC 3.1.2.12). Catalysed by S-formylglutathione hydrolase: SFGH (103711699).
- (GlcNAc)2 (Man)5 (Asn)1 <=> (GlcNAc)3 (Man)5 (Asn)1. UDP-N-acetyl-D-glucosamine + G00012 <=> UDP + G00013 (R05983, EC 2.4.1.101). Catalysed by alpha-1,3-mannosyl-glycoprotein beta-1,2-N-acetylglucosaminyltransferase: 103710476, 103723991.
- D-Galacturonate <=> 1-Phospho-alpha-D-galacturonate. ATP + D-Galacturonate <=> ADP + 1-Phospho-alpha-D-galacturonate (R01980, EC 2.7.1.44). Catalysed by galacturonokinase: GALAK (103701457).
- Molybdoenzyme molybdenum cofactor <=> Thio-molybdenum cofactor. Molybdoenzyme molybdenum cofactor + L-Cysteine + Reduced acceptor + H+ <=> Thio-molybdenum cofactor + L-Alanine + H2O + Acceptor (R11583, EC 2.8.1.9). Catalysed by molybdenum cofactor sulfurtransferase: ABA3 (103722368).
- Dopamine <=> 3,4-Dihydroxyphenylacetaldehyde. Dopamine + H2O + Oxygen <=> 3,4-Dihydroxyphenylacetaldehyde + Ammonia + Hydrogen peroxide (R04300, EC 1.4.3.21). Catalysed by primary-amine oxidase: 103702015, 103706132.
- gamma-L-Glutamyl-L-cysteine <=> 5-Oxoproline + L-Cysteine (R02743, EC 4.3.2.9). Catalysed by gamma-glutamylcyclotransferase, plant: 103697269, 103700223, 103701451, 103702255.
- 5-Oxoproline <=> L-Glutamate. ATP + 5-Oxoproline + 2 H2O <=> ADP + Orthophosphate + L-Glutamate (R00251, EC 3.5.2.9). Catalysed by 5-oxoprolinase (ATP-hydrolysing): OXP1 (103701959).
- Propanoate <=> Propanoyl-CoA. ATP + Propanoate + CoA <=> AMP + Diphosphate + Propanoyl-CoA (R00925, EC 6.2.1.1). Catalysed by acetyl-CoA synthetase: ACS, 103723364.
- D-Tagatose 6-phosphate <=> D-Tagatose 1,6-bisphosphate. D-Tagatose 6-phosphate + ATP <=> D-Tagatose 1,6-bisphosphate + ADP (R03236, EC 2.7.1.11). Catalysed by 6-phosphofructokinase 1: 103698768, 103698925, 103701533, 103710219, 103711028, 103711210, 103714334, 103716412.
- D-Tagatose 6-phosphate <=> D-Tagatose 1,6-bisphosphate. CTP + D-Tagatose 6-phosphate <=> CDP + D-Tagatose 1,6-bisphosphate (R03237, EC 2.7.1.11). Catalysed by 6-phosphofructokinase 1: 103698768, 103698925, 103701533, 103710219, 103711028, 103711210, 103714334, 103716412.
- D-Tagatose 6-phosphate <=> D-Tagatose 1,6-bisphosphate. UTP + D-Tagatose 6-phosphate <=> UDP + D-Tagatose 1,6-bisphosphate (R03238, EC 2.7.1.11). Catalysed by 6-phosphofructokinase 1: 103698768, 103698925, 103701533, 103710219, 103711028, 103711210, 103714334, 103716412.

Name of this pathway: Metabolic pathways - Phoenix dactylifera (date palm)
KEGG pathway pda01100
